Glycerophospholipid metabolism in an organism or community that the file does not name (part 2 of 2)
Subsystem of I2R16 (sirno/misosoup), a genome-scale metabolic model of an organism or community that the file does not name. It holds 169 reactions and 18 genes.
The model file names no subsystems; reactions are grouped by the subsystem or pathway that their identifiers have in BiGG, VMH, KEGG or MetaCyc, so a group may be only a fragment of its pathway.

- 2-Acyl-sn-glycero-3-phosphoethanolamine (n-C14:1) + H2O → Sn-Glycero-3-phosphoethanolamine + H+ + Tetradecenoate (n-C14:1) in the cytosol. Lysophospholipase L2 (2-acylglycerophosphoethanolamine, n-C14:1), encoded by SEED_fig_6666666_304747_peg_2508.
- 2-Acyl-sn-glycero-3-phosphoethanolamine (n-C16:0) + H2O → Sn-Glycero-3-phosphoethanolamine + H+ + Hexadecanoate (n-C16:0) in the cytosol. Lysophospholipase L2 (2-acylglycerophosphoethanolamine, n-C16:0) (EC 3.1.1.5), encoded by SEED_fig_6666666_304747_peg_2508.
- 2-Acyl-sn-glycero-3-phosphoethanolamine (n-C16:1) + H2O → Sn-Glycero-3-phosphoethanolamine + H+ + Hexadecenoate (n-C16:1) in the cytosol. Lysophospholipase L2 (2-acylglycerophosphoethanolamine, n-C16:1), encoded by SEED_fig_6666666_304747_peg_2508.
- 2-Acyl-sn-glycero-3-phosphoethanolamine (n-C18:0) + H2O → Sn-Glycero-3-phosphoethanolamine + H+ + Octadecanoate (n-C18:0) in the cytosol. Lysophospholipase L2 (2-acylglycerophosphoethanolamine, n-C18:0) (EC 3.1.1.5), encoded by SEED_fig_6666666_304747_peg_2508.
- 2-Acyl-sn-glycero-3-phosphoethanolamine (n-C18:1) + H2O → Sn-Glycero-3-phosphoethanolamine + H+ + Octadecenoate (n-C18:1) in the cytosol. Lysophospholipase L2 (2-acylglycerophosphoethanolamine, n-C18:1), encoded by SEED_fig_6666666_304747_peg_2508.
- 2-Acyl-sn-glycero-3-phosphoglycerol (n-C12:0) + H2O → Dodecanoate (n-C12:0) + Glycerophosphoglycerol + H+ in the cytosol. Lysophospholipase L2 (2-acylglycerophosphoglycerol, n-C12:0), encoded by SEED_fig_6666666_304747_peg_2508.
- Glycerophosphoglycerol + H2O → Glycerol + Glycerol 3-phosphate + H+ in the cytosol. Glycerophosphodiester phosphodiesterase (Glycerophosphoglycerol) (EC 3.1.4.46), encoded by SEED_fig_6666666_304747_peg_209.
- 2-Acyl-sn-glycero-3-phosphoglycerol (n-C14:0) + H2O → Glycerophosphoglycerol + H+ + Tetradecanoate (n-C14:0) in the cytosol. Lysophospholipase L2 (2-acylglycerophosphoglycerol, n-C14:0), encoded by SEED_fig_6666666_304747_peg_2508.
- 2-Acyl-sn-glycero-3-phosphoglycerol (n-C14:1) + H2O → Glycerophosphoglycerol + H+ + Tetradecenoate (n-C14:1) in the cytosol. Lysophospholipase L2 (2-acylglycerophosphoglycerol, n-C14:1), encoded by SEED_fig_6666666_304747_peg_2508.
- 2-Acyl-sn-glycero-3-phosphoglycerol (n-C16:0) + H2O → Glycerophosphoglycerol + H+ + Hexadecanoate (n-C16:0) in the cytosol. Lysophospholipase L2 (2-acylglycerophosphoglycerol, n-C16:0), encoded by SEED_fig_6666666_304747_peg_2508.
- 2-Acyl-sn-glycero-3-phosphoglycerol (n-C16:1) + H2O → Glycerophosphoglycerol + H+ + Hexadecenoate (n-C16:1) in the cytosol. Lysophospholipase L2 (2-acylglycerophosphoglycerol, n-C16:1), encoded by SEED_fig_6666666_304747_peg_2508.
- 2-Acyl-sn-glycero-3-phosphoglycerol (n-C18:0) + H2O → Glycerophosphoglycerol + H+ + Octadecanoate (n-C18:0) in the cytosol. Lysophospholipase L2 (2-acylglycerophosphoglycerol, n-C18:0), encoded by SEED_fig_6666666_304747_peg_2508.
- 2-Acyl-sn-glycero-3-phosphoglycerol (n-C18:1) + H2O → Glycerophosphoglycerol + H+ + Octadecenoate (n-C18:1) in the cytosol. Lysophospholipase L2 (2-acylglycerophosphoglycerol, n-C18:1), encoded by SEED_fig_6666666_304747_peg_2508.
- H2O + Phosphatidylglycerophosphate (didodecanoyl, n-C12:0) → Phosphatidylglycerol (didodecanoyl, n-C12:0) + Phosphate in the periplasm. Phosphatidylglycerol phosphate phosphatase (periplasm, n-C14:0) (EC 3.1.3.27), encoded by SEED_fig_6666666_304747_peg_1674.
- H2O + Phosphatidylglycerol (didodecanoyl, n-C12:0) → 2-Acyl-sn-glycero-3-phosphoglycerol (n-C12:0) + Dodecanoate (n-C12:0) + H+ in the periplasm. Phospholipase A1 (phosphatidylglycerol, n-C12:0) (periplasm), encoded by SEED_fig_6666666_304747_peg_1100.
- H2O + Phosphatidylglycerol (didodecanoyl, n-C12:0) → 1-Acyl-sn-glycero-3-phosphoglycerol (n-C12:0) + Dodecanoate (n-C12:0) + H+ in the periplasm. Phospholipase A2 (phosphatidylglycerol, n-C12:0) (periplasm), encoded by SEED_fig_6666666_304747_peg_1100.
- 1-Acyl-sn-glycero-3-phosphoglycerol (n-C12:0) + H2O → Dodecanoate (n-C12:0) + Glycerophosphoglycerol + H+ in the periplasm. Lysophospholipase L1 (2-acylglycerophosphoglycerol, n-C12:0) (periplasm), encoded by SEED_fig_6666666_304747_peg_1296.
- H2O + Phosphatidylglycerophosphate (ditetradecanoyl, n-C14:0) → Phosphatidylglycerol (ditetradecanoyl, n-C14:0) + Phosphate in the periplasm. Phosphatidylglycerol phosphate phosphatase (periplasm, n-C14:0), encoded by SEED_fig_6666666_304747_peg_1674.
- H2O + Phosphatidylglycerol (ditetradecanoyl, n-C14:0) → 2-Acyl-sn-glycero-3-phosphoglycerol (n-C14:0) + H+ + Tetradecanoate (n-C14:0) in the periplasm. Phospholipase A1 (phosphatidylglycerol, n-C14:0) (periplasm), encoded by SEED_fig_6666666_304747_peg_1100.
- H2O + Phosphatidylglycerol (ditetradecanoyl, n-C14:0) → 1-Acyl-sn-glycero-3-phosphoglycerol (n-C14:0) + H+ + Tetradecanoate (n-C14:0) in the periplasm. Phospholipase A2 (phosphatidylglycerol, n-C14:0) (periplasm), encoded by SEED_fig_6666666_304747_peg_1100.
- 1-Acyl-sn-glycero-3-phosphoglycerol (n-C14:0) + H2O → Glycerophosphoglycerol + H+ + Tetradecanoate (n-C14:0) in the periplasm. Lysophospholipase L1 (2-acylglycerophosphoglycerol, n-C14:0) (periplasm), encoded by SEED_fig_6666666_304747_peg_1296.
- H2O + Phosphatidylglycerophosphate (ditetradec-7-enoyl, n-C14:1) → Phosphatidylglycerol (ditetradec-7-enoyl, n-C14:1) + Phosphate in the periplasm. Phosphatidylglycerol phosphate phosphatase (periplasm, n-C14:1), encoded by SEED_fig_6666666_304747_peg_1674.
- H2O + Phosphatidylglycerol (ditetradec-7-enoyl, n-C14:1) → 2-Acyl-sn-glycero-3-phosphoglycerol (n-C14:1) + H+ + Tetradecenoate (n-C14:1) in the periplasm. Phospholipase A1 (phosphatidylglycerol, n-C14:1) (periplasm), encoded by SEED_fig_6666666_304747_peg_1100.
- H2O + Phosphatidylglycerol (ditetradec-7-enoyl, n-C14:1) → 1-Acyl-sn-glycero-3-phosphoglycerol (n-C14:1) + H+ + Tetradecenoate (n-C14:1) in the periplasm. Phospholipase A2 (phosphatidylglycerol, n-C14:1) (periplasm), encoded by SEED_fig_6666666_304747_peg_1100.
- 1-Acyl-sn-glycero-3-phosphoglycerol (n-C14:1) + H2O → Glycerophosphoglycerol + H+ + Tetradecenoate (n-C14:1) in the periplasm. Lysophospholipase L1 (2-acylglycerophosphoglycerol, n-C14:1) (periplasm), encoded by SEED_fig_6666666_304747_peg_1296.
- H2O + Phosphatidylglycerophosphate (dihexadecanoyl, n-C16:0) → Phosphatidylglycerol (dihexadecanoyl, n-C16:0) + Phosphate in the periplasm. Phosphatidylglycerol phosphate phosphatase (periplasm, n-C16:0) (EC 3.1.3.27), encoded by SEED_fig_6666666_304747_peg_1674.
- H2O + Phosphatidylglycerol (dihexadecanoyl, n-C16:0) → 2-Acyl-sn-glycero-3-phosphoglycerol (n-C16:0) + H+ + Hexadecanoate (n-C16:0) in the periplasm. Phospholipase A1 (phosphatidylglycerol, n-C16:0) (periplasm), encoded by SEED_fig_6666666_304747_peg_1100.
- H2O + Phosphatidylglycerol (dihexadecanoyl, n-C16:0) → 1-Acyl-sn-glycero-3-phosphoglycerol (n-C16:0) + H+ + Hexadecanoate (n-C16:0) in the periplasm. Phospholipase A2 (phosphatidylglycerol, n-C16:0) (periplasm), encoded by SEED_fig_6666666_304747_peg_1100.
- 1-Acyl-sn-glycero-3-phosphoglycerol (n-C16:0) + H2O → Glycerophosphoglycerol + H+ + Hexadecanoate (n-C16:0) in the periplasm. Lysophospholipase L1 (2-acylglycerophosphoglycerol, n-C16:0) (periplasm), encoded by SEED_fig_6666666_304747_peg_1296.
- H2O + Phosphatidylglycerophosphate (dihexadec-9-enoyl, n-C16:1) → Phosphatidylglycerol (dihexadec-9-enoyl, n-C16:1) + Phosphate in the periplasm. Phosphatidylglycerol phosphate phosphatase (periplasm, n-C16:1) (EC 3.1.3.27), encoded by SEED_fig_6666666_304747_peg_1674.
- H2O + Phosphatidylglycerol (dihexadec-9-enoyl, n-C16:1) → 2-Acyl-sn-glycero-3-phosphoglycerol (n-C16:1) + H+ + Hexadecenoate (n-C16:1) in the periplasm. Phospholipase A1 (phosphatidylglycerol, n-C16:1) (periplasm), encoded by SEED_fig_6666666_304747_peg_1100.
- H2O + Phosphatidylglycerol (dihexadec-9-enoyl, n-C16:1) → 1-Acyl-sn-glycero-3-phosphoglycerol (n-C16:1) + H+ + Hexadecenoate (n-C16:1) in the periplasm. Phospholipase A2 (phosphatidylglycerol, n-C16:1) (periplasm), encoded by SEED_fig_6666666_304747_peg_1100.
- 1-Acyl-sn-glycero-3-phosphoglycerol (n-C16:1) + H2O → Glycerophosphoglycerol + H+ + Hexadecenoate (n-C16:1) in the periplasm. Lysophospholipase L1 (2-acylglycerophosphoglycerol, n-C16:1) (periplasm), encoded by SEED_fig_6666666_304747_peg_1296.
- H2O + Phosphatidylglycerophosphate (dioctadecanoyl, n-C18:0) → Phosphatidylglycerol (dioctadecanoyl, n-C18:0) + Phosphate in the periplasm. Phosphatidylglycerol phosphate phosphatase (periplasm, n-C18:0) (EC 3.1.3.27), encoded by SEED_fig_6666666_304747_peg_1674.
- H2O + Phosphatidylglycerol (dioctadecanoyl, n-C18:0) → 2-Acyl-sn-glycero-3-phosphoglycerol (n-C18:0) + H+ + Octadecanoate (n-C18:0) in the periplasm. Phospholipase A1 (phosphatidylglycerol, n-C18:0) (periplasm), encoded by SEED_fig_6666666_304747_peg_1100.
- H2O + Phosphatidylglycerol (dioctadecanoyl, n-C18:0) → 1-Acyl-sn-glycero-3-phosphoglycerol (n-C18:0) + H+ + Octadecanoate (n-C18:0) in the periplasm. Phospholipase A2 (phosphatidylglycerol, n-C18:0) (periplasm), encoded by SEED_fig_6666666_304747_peg_1100.
- 1-Acyl-sn-glycero-3-phosphoglycerol (n-C18:0) + H2O → Glycerophosphoglycerol + H+ + Octadecanoate (n-C18:0) in the periplasm. Lysophospholipase L1 (2-acylglycerophosphoglycerol, n-C18:0) (periplasm), encoded by SEED_fig_6666666_304747_peg_1296.
- H2O + Phosphatidylglycerophosphate (dioctadec-11-enoyl, n-C18:1) → Phosphatidylglycerol (dioctadec-11-enoyl, n-C18:1) + Phosphate in the periplasm. Phosphatidylglycerol phosphate phosphatase (periplasm, n-C18:1) (EC 3.1.3.27), encoded by SEED_fig_6666666_304747_peg_1674.
- H2O + Phosphatidylglycerol (dioctadec-11-enoyl, n-C18:1) → 2-Acyl-sn-glycero-3-phosphoglycerol (n-C18:1) + H+ + Octadecenoate (n-C18:1) in the periplasm. Phospholipase A1 (phosphatidylglycerol, n-C18:1) (periplasm), encoded by SEED_fig_6666666_304747_peg_1100.
- H2O + Phosphatidylglycerol (dioctadec-11-enoyl, n-C18:1) → 1-Acyl-sn-glycero-3-phosphoglycerol (n-C18:1) + H+ + Octadecenoate (n-C18:1) in the periplasm. Phospholipase A2 (phosphatidylglycerol, n-C18:1) (periplasm), encoded by SEED_fig_6666666_304747_peg_1100.
- 1-Acyl-sn-glycero-3-phosphoglycerol (n-C18:1) + H2O → Glycerophosphoglycerol + H+ + Octadecenoate (n-C18:1) in the periplasm. Lysophospholipase L1 (2-acylglycerophosphoglycerol, n-C18:1) (periplasm), encoded by SEED_fig_6666666_304747_peg_1296.
- H2O + 1,2-didodecanoyl-sn-glycerol 3-phosphate → 2-dodecanoyl-sn-glycerol 3-phosphate + Dodecanoate (n-C12:0) in the periplasm. Phospholipase A1 (phosphatidate, n-C12:0) (periplasm) (EC 3.1.1.32), encoded by SEED_fig_6666666_304747_peg_1100.
- H2O + 1,2-ditetradecanoyl-sn-glycerol 3-phosphate → 2-tetradecanoyl-sn-glycerol 3-phosphate + Tetradecanoate (n-C14:0) in the periplasm. Phospholipase A1 (phosphatidate, n-C14:0) (periplasm) (EC 3.1.1.32), encoded by SEED_fig_6666666_304747_peg_1100.
- H2O + 1,2-ditetradec-7-enoyl-sn-glycerol 3-phosphate → 2-tetradec-7-enoyl-sn-glycerol 3-phosphate + Tetradecenoate (n-C14:1) in the periplasm. Phospholipase A1 (phosphatidate, n-C14:1) (periplasm) (EC 3.1.1.32), encoded by SEED_fig_6666666_304747_peg_1100.
- H2O + 1,2-dihexadecanoyl-sn-glycerol 3-phosphate → 2-hexadecanoyl-sn-glycerol 3-phosphate + Hexadecanoate (n-C16:0) in the periplasm. Phospholipase A1 (phosphatidate, n-C16:0) (periplasm) (EC 3.1.1.32), encoded by SEED_fig_6666666_304747_peg_1100.
- H2O + 1,2-dihexadec-9-enoyl-sn-glycerol 3-phosphate → 2-hexadec-9-enoyl-sn-glycerol 3-phosphate + Hexadecenoate (n-C16:1) in the periplasm. Phospholipase A1 (phosphatidate, n-C16:1) (periplasm), encoded by SEED_fig_6666666_304747_peg_1100.
- H2O + 1,2-dioctadecanoyl-sn-glycerol 3-phosphate → 2-octadecanoyl-sn-glycerol 3-phosphate + Octadecanoate (n-C18:0) in the periplasm. Phospholipase A1 (phosphatidate, n-C18:0) (periplasm) (EC 3.1.1.32), encoded by SEED_fig_6666666_304747_peg_1100.
- H2O + 1,2-dioctadec-11-enoyl-sn-glycerol 3-phosphate → 2-octadec-11-enoyl-sn-glycerol 3-phosphate + Octadecenoate (n-C18:1) in the periplasm. Phospholipase A1 (phosphatidate, n-C18:1) (periplasm), encoded by SEED_fig_6666666_304747_peg_1100.
- H2O + Phosphatidylethanolamine (didodecanoyl, n-C12:0) → 2-Acyl-sn-glycero-3-phosphoethanolamine (n-C12:0) + Dodecanoate (n-C12:0) + H+ in the periplasm. Phospholipase A1 (phosphatidylethanolamine, n-C12:0) (periplasm), encoded by SEED_fig_6666666_304747_peg_1100.
- H2O + Phosphatidylethanolamine (ditetradecanoyl, n-C14:0) → 2-Acyl-sn-glycero-3-phosphoethanolamine (n-C14:0) + H+ + Tetradecanoate (n-C14:0) in the periplasm. Phospholipase A1 (phosphatidylethanolamine, n-C14:0) (periplasm), encoded by SEED_fig_6666666_304747_peg_1100.
- H2O + Phosphatidylethanolamine (ditetradec-7-enoyl, n-C14:1) → 2-Acyl-sn-glycero-3-phosphoethanolamine (n-C14:1) + H+ + Tetradecenoate (n-C14:1) in the periplasm. Phospholipase A1 (phosphatidylethanolamine, n-C14:1) (periplasm), encoded by SEED_fig_6666666_304747_peg_1100.
- H2O + Phosphatidylethanolamine (dihexadecanoyl, n-C16:0) → 2-Acyl-sn-glycero-3-phosphoethanolamine (n-C16:0) + H+ + Hexadecanoate (n-C16:0) in the periplasm. Phospholipase A1 (phosphatidylethanolamine, n-C16:0) (periplasm) (EC 3.1.1.32), encoded by SEED_fig_6666666_304747_peg_1100.
- H2O + Phosphatidylethanolamine (dihexadec-9enoyl, n-C16:1) → 2-Acyl-sn-glycero-3-phosphoethanolamine (n-C16:1) + H+ + Hexadecenoate (n-C16:1) in the periplasm. Phospholipase A1 (phosphatidylethanolamine, n-C16:1) (periplasm), encoded by SEED_fig_6666666_304747_peg_1100.
- H2O + Phosphatidylethanolamine (dioctadecanoyl, n-C18:0) → 2-Acyl-sn-glycero-3-phosphoethanolamine (n-C18:0) + H+ + Octadecanoate (n-C18:0) in the periplasm. Phospholipase A1 (phosphatidylethanolamine, n-C18:0) (periplasm) (EC 3.1.1.32), encoded by SEED_fig_6666666_304747_peg_1100.
- H2O + Phosphatidylethanolamine (dioctadec-11-enoyl, n-C18:1) → 2-Acyl-sn-glycero-3-phosphoethanolamine (n-C18:1) + H+ + Octadecenoate (n-C18:1) in the periplasm. Phospholipase A1 (phosphatidylethanolamine, n-C18:1) (periplasm), encoded by SEED_fig_6666666_304747_peg_1100.
- H2O + 1,2-didodecanoyl-sn-glycerol 3-phosphate → 1-dodecanoyl-sn-glycerol 3-phosphate + Dodecanoate (n-C12:0) + H+ in the periplasm. Phospholipase A2 (phosphatidate, n-C12:0) (periplasm) (EC 3.1.1.4), encoded by SEED_fig_6666666_304747_peg_1100.
- 1-dodecanoyl-sn-glycerol 3-phosphate + H2O → Dodecanoate (n-C12:0) + Glycerol 3-phosphate + H+ in the periplasm. Lysophospholipase L1 (2-acylglycerophosphotidate, n-C12:0) (periplasm) (EC 3.1.1.5), encoded by SEED_fig_6666666_304747_peg_1296.
- H2O + 1,2-ditetradecanoyl-sn-glycerol 3-phosphate → 1-tetradecanoyl-sn-glycerol 3-phosphate + H+ + Tetradecanoate (n-C14:0) in the periplasm. Phospholipase A2 (phosphatidate, n-C14:0) (periplasm) (EC 3.1.1.4), encoded by SEED_fig_6666666_304747_peg_1100.
- 1-tetradecanoyl-sn-glycerol 3-phosphate + H2O → Glycerol 3-phosphate + H+ + Tetradecanoate (n-C14:0) in the periplasm. Lysophospholipase L1 (2-acylglycerophosphotidate, n-C14:0) (periplasm) (EC 3.1.1.5), encoded by SEED_fig_6666666_304747_peg_1296.
- H2O + 1,2-ditetradec-7-enoyl-sn-glycerol 3-phosphate → 1-tetradec-7-enoyl-sn-glycerol 3-phosphate + H+ + Tetradecenoate (n-C14:1) in the periplasm. Phospholipase A2 (phosphatidate, n-C14:1) (periplasm) (EC 3.1.1.4), encoded by SEED_fig_6666666_304747_peg_1100.
- 1-tetradec-7-enoyl-sn-glycerol 3-phosphate + H2O → Glycerol 3-phosphate + H+ + Tetradecenoate (n-C14:1) in the periplasm. Lysophospholipase L1 (2-acylglycerophosphotidate, n-C14:1) (periplasm) (EC 3.1.1.5), encoded by SEED_fig_6666666_304747_peg_1296.
- H2O + 1,2-dihexadecanoyl-sn-glycerol 3-phosphate → 1-hexadecanoyl-sn-glycerol 3-phosphate + H+ + Hexadecanoate (n-C16:0) in the periplasm. Phospholipase A2 (phosphatidate, n-C16:0) (periplasm) (EC 3.1.1.4), encoded by SEED_fig_6666666_304747_peg_1100.
- 1-hexadecanoyl-sn-glycerol 3-phosphate + H2O → Glycerol 3-phosphate + H+ + Hexadecanoate (n-C16:0) in the periplasm. Lysophospholipase L1 (2-acylglycerophosphotidate, n-C16:0) (periplasm) (EC 3.1.1.5), encoded by SEED_fig_6666666_304747_peg_1296.
- H2O + 1,2-dihexadec-9-enoyl-sn-glycerol 3-phosphate → 1-hexadec-9-enoyl-sn-glycerol 3-phosphate + H+ + Hexadecenoate (n-C16:1) in the periplasm. Phospholipase A2 (phosphatidate, n-C16:1) (periplasm), encoded by SEED_fig_6666666_304747_peg_1100.
- 1-hexadec-9-enoyl-sn-glycerol 3-phosphate + H2O → Glycerol 3-phosphate + H+ + Hexadecenoate (n-C16:1) in the periplasm. Lysophospholipase L1 (2-acylglycerophosphotidate, n-C16:1) (periplasm), encoded by SEED_fig_6666666_304747_peg_1296.
- H2O + 1,2-dioctadecanoyl-sn-glycerol 3-phosphate → 1-octadecanoyl-sn-glycerol 3-phosphate + H+ + Octadecanoate (n-C18:0) in the periplasm. Phospholipase A2 (phosphatidate, n-C18:0) (periplasm) (EC 3.1.1.4), encoded by SEED_fig_6666666_304747_peg_1100.
- 1-octadecanoyl-sn-glycerol 3-phosphate + H2O → Glycerol 3-phosphate + H+ + Octadecanoate (n-C18:0) in the periplasm. Lysophospholipase L1 (2-acylglycerophosphotidate, n-C18:0) (periplasm) (EC 3.1.1.5), encoded by SEED_fig_6666666_304747_peg_1296.
- H2O + 1,2-dioctadec-11-enoyl-sn-glycerol 3-phosphate → 1-octadec-11-enoyl-sn-glycerol 3-phosphate + H+ + Octadecenoate (n-C18:1) in the periplasm. Phospholipase A2 (phosphatidate, n-C18:1) (periplasm), encoded by SEED_fig_6666666_304747_peg_1100.
- 1-octadec-11-enoyl-sn-glycerol 3-phosphate + H2O → Glycerol 3-phosphate + H+ + Octadecenoate (n-C18:1) in the periplasm. Lysophospholipase L1 (2-acylglycerophosphotidate, n-C18:1) (periplasm), encoded by SEED_fig_6666666_304747_peg_1296.
- H2O + Phosphatidylethanolamine (didodecanoyl, n-C12:0) → 1-Acyl-sn-glycero-3-phosphoethanolamine (n-C12:0) + Dodecanoate (n-C12:0) + H+ in the periplasm. Phospholipase A2 (phosphatidylethanolamine, n-C12:0) (periplasm), encoded by SEED_fig_6666666_304747_peg_1100.
- 1-Acyl-sn-glycero-3-phosphoethanolamine (n-C12:0) + H2O → Dodecanoate (n-C12:0) + Sn-Glycero-3-phosphoethanolamine + H+ in the periplasm. Lysophospholipase L1 (2-acylglycerophosphoethanolamine, n-C12:0) (periplasm), encoded by SEED_fig_6666666_304747_peg_1296.
- H2O + Phosphatidylethanolamine (ditetradecanoyl, n-C14:0) → 1-Acyl-sn-glycero-3-phosphoethanolamine (n-C14:0) + H+ + Tetradecanoate (n-C14:0) in the periplasm. Phospholipase A2 (phosphatidylethanolamine, n-C14:0) (periplasm), encoded by SEED_fig_6666666_304747_peg_1100.
- 1-Acyl-sn-glycero-3-phosphoethanolamine (n-C14:0) + H2O → Sn-Glycero-3-phosphoethanolamine + H+ + Tetradecanoate (n-C14:0) in the periplasm. Lysophospholipase L1 (2-acylglycerophosphoethanolamine, n-C14:0) (periplasm), encoded by SEED_fig_6666666_304747_peg_1296.
- H2O + Phosphatidylethanolamine (ditetradec-7-enoyl, n-C14:1) → 1-Acyl-sn-glycero-3-phosphoethanolamine (n-C14:1) + H+ + Tetradecenoate (n-C14:1) in the periplasm. Phospholipase A2 (phosphatidylethanolamine, n-C14:1) (periplasm), encoded by SEED_fig_6666666_304747_peg_1100.
- 1-Acyl-sn-glycero-3-phosphoethanolamine (n-C14:1) + H2O → Sn-Glycero-3-phosphoethanolamine + H+ + Tetradecenoate (n-C14:1) in the periplasm. Lysophospholipase L1 (2-acylglycerophosphoethanolamine, n-C14:1) (periplasm), encoded by SEED_fig_6666666_304747_peg_1296.
- H2O + Phosphatidylethanolamine (dihexadecanoyl, n-C16:0) → 1-Acyl-sn-glycero-3-phosphoethanolamine (n-C16:0) + H+ + Hexadecanoate (n-C16:0) in the periplasm. Phospholipase A2 (phosphatidylethanolamine, n-C16:0) (periplasm), encoded by SEED_fig_6666666_304747_peg_1100.
- 1-Acyl-sn-glycero-3-phosphoethanolamine (n-C16:0) + H2O → Sn-Glycero-3-phosphoethanolamine + H+ + Hexadecanoate (n-C16:0) in the periplasm. Lysophospholipase L1 (2-acylglycerophosphoethanolamine, n-C16:0) (periplasm), encoded by SEED_fig_6666666_304747_peg_1296.
- H2O + Phosphatidylethanolamine (dihexadec-9enoyl, n-C16:1) → 1-Acyl-sn-glycero-3-phosphoethanolamine (n-C16:1) + H+ + Hexadecenoate (n-C16:1) in the periplasm. Phospholipase A2 (phosphatidylethanolamine, n-C16:1) (periplasm), encoded by SEED_fig_6666666_304747_peg_1100.
- 1-Acyl-sn-glycero-3-phosphoethanolamine (n-C16:1) + H2O → Sn-Glycero-3-phosphoethanolamine + H+ + Hexadecenoate (n-C16:1) in the periplasm. Lysophospholipase L1 (2-acylglycerophosphoethanolamine, n-C16:1) (periplasm), encoded by SEED_fig_6666666_304747_peg_1296.
- H2O + Phosphatidylethanolamine (dioctadecanoyl, n-C18:0) → 1-Acyl-sn-glycero-3-phosphoethanolamine (n-C18:0) + H+ + Octadecanoate (n-C18:0) in the periplasm. Phospholipase A2 (phosphatidylethanolamine, n-C18:0) (periplasm), encoded by SEED_fig_6666666_304747_peg_1100.
- 1-Acyl-sn-glycero-3-phosphoethanolamine (n-C18:0) + H2O → Sn-Glycero-3-phosphoethanolamine + H+ + Octadecanoate (n-C18:0) in the periplasm. Lysophospholipase L1 (2-acylglycerophosphoethanolamine, n-C18:0) (periplasm), encoded by SEED_fig_6666666_304747_peg_1296.
- H2O + Phosphatidylethanolamine (dioctadec-11-enoyl, n-C18:1) → 1-Acyl-sn-glycero-3-phosphoethanolamine (n-C18:1) + H+ + Octadecenoate (n-C18:1) in the periplasm. Phospholipase A2 (phosphatidylethanolamine, n-C18:1) (periplasm), encoded by SEED_fig_6666666_304747_peg_1100.
- 1-Acyl-sn-glycero-3-phosphoethanolamine (n-C18:1) + H2O → Sn-Glycero-3-phosphoethanolamine + H+ + Octadecenoate (n-C18:1) in the periplasm. Lysophospholipase L1 (2-acylglycerophosphoethanolamine, n-C18:1) (periplasm), encoded by SEED_fig_6666666_304747_peg_1296.